Vitamin B2 metabolism in Cutibacterium acnes HL036PA1
Subsystem of AGORA2 Cutibacterium acnes HL036PA1, a genome-scale metabolic model of Cutibacterium acnes HL036PA1, version 2.01. It holds 13 reactions and 12 genes.

- D-ribulose 5-phosphate(2-) -> 3,4-dihydroxy-2-butanone 4-phosphate + Formate + proton in the cytosol. 3,4-Dihydroxy-2-butanone-4-phosphate synthase (EC 4.1.99.12), encoded by 765106.3.2254_6.peg.
- 4-(1-D-Ribitylamino)-5-aminouracil + 3,4-dihydroxy-2-butanone 4-phosphate -> 6,7-Dimethyl-8-(1-D-ribityl)lumazine + 2 Water + hydrogenphosphate in the cytosol. riboflavin synthase (EC 2.5.1.9), encoded by 765106.3.2253_8.peg.
- 2 6,7-Dimethyl-8-(1-D-ribityl)lumazine -> 4-(1-D-Ribitylamino)-5-aminouracil + Riboflavin in the cytosol. riboflavin synthase (EC 2.5.1.9), encoded by 765106.3.2255_10.peg.
- ATP + Riboflavin -> ADP + FMN + proton in the cytosol. Riboflavin Kinase (EC 2.7.1.26), encoded by 765106.3.144_17_19.peg.
- ATP + FMN + proton -> Flavin adenine dinucleotide oxidized + Diphosphate in the cytosol. FMN Adenylyltransferase (EC 2.7.7.2), encoded by 765106.3.144_17_19.peg.
- 2,5-Diamino-6-(ribosylamino)-4-(3H)-pyrimidinone 5-phosphate + Water + proton -> 5-Amino-6-(5-phosphoribosylamino)uracil + Ammonium in the cytosol. diaminohydroxyphosphoribosylaminopryrimidine deaminase (25drapp) (EC 3.5.4.26), encoded by 765106.3.2256_2_5.peg.
- 5-Amino-6-(5-phosphoribosylamino)uracil + proton + Nicotinamide adenine dinucleotide phosphate - reduced -> 5-Amino-6-(5-phosphoribitylamino)uracil + Nicotinamide adenine dinucleotide phosphate in the cytosol. 5-amino-6-(5-phosphoribosylamino)uracil reductase (EC 1.1.1.193), encoded by 765106.3.2256_2_5.peg.
- 5-Amino-6-(5-phosphoribitylamino)uracil + Water -> 4-(1-D-Ribitylamino)-5-aminouracil + hydrogenphosphate in the cytosol. pyrimidine phosphatase (EC 3.1.3.-), no gene assigned.
- 4 Fe2+ + 4 proton + O2 -> 4 Fe3+ + 2 Water in the cytosol. Ferroxidase (EC 1.16.3.1), encoded by HMPREF9604_RS05120.
- GTP + 3 Water -> 2,5-Diamino-6-hydroxy-4-(5-phosphoribosylamino)-pyrimidine + Formate + 2 proton + Diphosphate in the cytosol. GTP cyclohydrolase II (EC 3.5.4.25), encoded by 765106.3.2254_6.peg.
- 2,5-Diamino-6-hydroxy-4-(5-phosphoribosylamino)-pyrimidine + Water + proton -> 5-Amino-6-(5-phosphoribosylamino)uracil + Ammonium in the cytosol. diaminohydroxyphosphoribosylaminopyrimidine deaminase (EC 3.5.4.26), encoded by HMPREF9604_RS00735 and (WP_002514517.1 or HMPREF9604_RS00735).
- ATP + GTP -> AMP + Guanosine 3-diphosphate 5-triphosphate + proton in the cytosol. GTP diphosphokinase (EC 2.7.6.5), encoded by HMPREF9604_RS02020 or WP_002515690.1.
- Water + NMN -> hydrogenphosphate + N-Ribosylnicotinamide in the cytosol. 5-Nucleotidase (dTMP) (EC 3.1.3.35, 3.1.3.5, 3.1.3.89), encoded by HMPREF9604_RS05300 or HMPREF9604_RS05295.